Monoterpenoid biosynthesis in Pelistega indica
Subsystem of 1414851.3 (emmamglass/ProbioticsAndWomensHealth), a genome-scale metabolic model of Pelistega indica. It holds 3 reactions and 1 gene.
The model file names no subsystems; reactions are grouped by the subsystem or pathway that their identifiers have in BiGG, VMH, KEGG or MetaCyc, so a group may be only a fragment of its pathway.

- Limonene + NADPH + O2 + H+ → (-)-trans-Carveol + H2O + NADP in the cytosol. (-)-Limonene,NADPH:oxygen oxidoreductase (6-hydroxylating) (EC 1.14.13.48), encoded by ag:AAC25032.
- NADP + (-)-trans-Carveol ⇌ Carvol + NADPH + H+ in the cytosol. Carveol Dehydrogenase (EC 1.1.1.243), encoded by ag:AAC25032.
- NADPH + O2 + H+ + Limonene → Perillyl alcohol + H2O + NADP in the cytosol. (-)-Limonene,NADPH:oxygen oxidoreductase (7-hydroxylating) (EC 1.14.13.49), encoded by ag:AAC25032.